HS (PaulineGHG/aucomana): 2-methylcitrate cycle II
Organism: an organism or community that the file does not name
4 reactions and 4 genes.

1. aconitate hydratase 2 (4.2.1.99-RXN)
   (2R,3S)-2-methylisocitrate <=> cis-2-methylaconitate + H2O  (cytosol)
   Genes: CP000802_1_0122

2. methylisocitrate lyase (METHYLISOCITRATE-LYASE-RXN)
   (2R,3S)-2-methylisocitrate <=> succinate + pyruvate  (cytosol)
   Genes: CP000802_1_0397

3. propionate--CoA ligase (PROPIONATE--COA-LIGASE-RXN)
   CoA + propanoate + ATP => propanoyl-CoA + diphosphate + AMP  (cytosol)
   Genes: CP000802_1_0400

4. 2-methylcitrate synthase (2-METHYLCITRATE-SYNTHASE-RXN)
   propanoyl-CoA + H2O + oxaloacetate <=> H+ + (2S,3S)-2-methylcitrate + CoA  (cytosol)
   Genes: CP000802_1_0398

Genes: CP000802_1_0398, CP000802_1_0122, CP000802_1_0397, CP000802_1_0400